One subsystem of 671267.0 (lanl/friendlyNets), a genome-scale metabolic model of Phocaeicola sartorii: 19 reactions and 15 genes.
The model file names no subsystems; reactions are grouped by the subsystem or pathway that their identifiers have in BiGG, VMH, KEGG or MetaCyc, so a group may be only a fragment of its pathway.

1. carbamoyl-phosphate:N2-succinyl-L-ornithine carbamoyltransferase, EC 2.1.3.11
   Carbamoylphosphate + N2-Succinyl-L-ornithine + H+ => N-Succinyl-L-citrulline + Phosphate  (cytosol)
   Genes: EOS14961.1

2. Proline dehydrogenase, EC 1.5.99.8
   FAD + L-Proline <=> 1-Pyrroline-5-carboxylate + FADH2  (cytosol)
   Genes: EOS12328.1

3. L-Proline:NADP+ 5-oxidoreductase, EC 1.5.1.2
   NADP + L-Proline <=> NADPH + 2 H+ + 1-Pyrroline-5-carboxylate  (cytosol)
   Genes: EOS14930.1

4. L-Proline:NAD+ 5-oxidoreductase, EC 1.5.1.2
   NAD + L-Proline <=> NADH + 2 H+ + 1-Pyrroline-5-carboxylate  (cytosol)
   Genes: EOS14930.1

5. 4-Guanidinobutanamide amidohydrolase, EC 3.5.1.4
   4-Guanidinobutanamide + H2O => 4-Guanidinobutanoate + NH3  (cytosol)
   Genes: EOS12469.1 or EOS11949.1

6. L-arginine carboxy-lyase (agmatine-forming), EC 4.1.1.19
   L-Arginine + H+ => Agmatine + CO2  (cytosol)
   Genes: EOS14650.1

7. Agmatine iminohydrolase, EC 3.5.3.12
   H2O + Agmatine => NH3 + N-Carbamoylputrescine  (cytosol)
   Genes: EOS12470.1

8. N-Carbamoylputrescine amidohydrolase, EC 3.5.1.53
   N-Carbamoylputrescine + H2O + 2 H+ => CO2 + NH3 + Putrescine  (cytosol)
   Genes: EOS12469.1

9. carboxyspermidine:NADP+ oxidoreductase, EC 1.5.1.-, 1.5.1.43
   NADPH + H+ + Putrescine + L-Aspartate4-semialdehyde <=> H2O + NADP + (2S)-2-amino-5-[(3-aminopropyl)amino]pentanoate  (cytosol)
   Genes: EOS11837.1

10. carboxyspermidine carboxy-lyase (spermidine-forming), EC 4.1.1.-, 4.1.1.96
   (2S)-2-amino-5-[(3-aminopropyl)amino]pentanoate + H+ => CO2 + Spermidine  (cytosol)
   Genes: EOS10366.1

11. L-Arginine amidinohydrolase, EC 3.5.3.1
   H2O + L-Arginine => Ornithine + Urea  (cytosol)
   Genes: EOS10194.1

12. Carbamoyl-phosphate:L-ornithine carbamoyltransferase, EC 2.1.3.3
   Ornithine + Carbamoylphosphate => Phosphate + H+ + Citrulline  (cytosol)

13. N-acetyl-L-glutamate-5-semialdehyde:NADP+ 5-oxidoreductase (phosphrylating), EC 1.2.1.38
   n-acetylglutamyl-phosphate + NADPH + H+ => 2-Acetamido-5-oxopentanoate + NADP + Phosphate  (cytosol)
   Genes: EOS14928.1

14. ATP:L-glutamate 5-phosphotransferase, EC 2.7.2.11
   L-Glutamate + ATP => L-Glutamyl 5-phosphate + ADP  (cytosol)
   Genes: EOS14959.1

15. L-glutamate-5-semialdehyde:NADP+ 5-oxidoreductase (phosphorylating), EC 1.2.1.41
   NADPH + H+ + L-Glutamyl 5-phosphate => L-Glutamate5-semialdehyde + NADP + Phosphate  (cytosol)
   Genes: EOS14960.1

16. L-Glutamate 5-semialdehyde:NAD+ oxidoreductase, EC 1.2.1.88, 1.5.1.12
   H2O + NAD + L-Glutamate5-semialdehyde => NADH + L-Glutamate + 2 H+  (cytosol)
   Genes: EOS12328.1

17. Acetyl-CoA:L-glutamate N-acetyltransferase, EC 2.3.1.1
   Acetyl-CoA + L-Glutamate => N-Acetyl-L-glutamate + CoA + H+  (cytosol)
   Genes: EOS14765.1 or EOS11843.1

18. L-Ornithine:2-oxo-acid aminotransferase, EC 2.6.1.13
   L-Glutamate + L-Glutamate5-semialdehyde => 2-Oxoglutarate + Ornithine  (cytosol)

19. L-glutamate 5-semialdehyde dehydratase (spontaneous)
   L-Glutamate5-semialdehyde => H2O + H+ + 1-Pyrroline-5-carboxylate  (cytosol)

Subsystem: Arginine and proline metabolism